One subsystem of Pseudomonas_aeruginosa_X78812_SEED_model (liaochen1988/Source_code_for_Pseudomonas_Metabolomics_Paper), a genome-scale metabolic model of Pseudomonas aeruginosa: 5 reactions and 5 genes.
The model file names no subsystems; reactions are grouped by the subsystem or pathway that their identifiers have in BiGG, VMH, KEGG or MetaCyc, so a group may be only a fragment of its pathway.

1. ATP:D-ribulose-5-phosphate 1-phosphotransferase, EC 2.7.1.19
   ATP + D-Ribulose5-phosphate <-> ADP + H+ + D-Ribulose 1,5-bisphosphate  (cytosol_0)
   Genes: fig|287.6638.peg.3183

2. Sedoheptulose 1,7-bisphosphate D-glyceraldehyde-3-phosphate-lyase, EC 4.1.2.-, 4.1.2.13
   Sedoheptulose 1,7-bisphosphate <-> Glycerone-phosphate + D-Erythrose4-phosphate  (cytosol_0)
   Genes: fig|287.6638.peg.592

3. D Fructose 6 phosphate D glyceraldehyde 3 phosphate glycolaldehyde transferase, EC 2.2.1.1
   D-fructose-6-phosphate + Glyceraldehyde3-phosphate <-> D-Xylulose5-phosphate + D-Erythrose4-phosphate  (cytosol_0)
   Genes: fig|287.6638.peg.585

4. Sedoheptulose 1,7-bisphosphate 1-phosphohydrolase, EC 3.1.3.11, 3.1.3.37
   H2O + Sedoheptulose 1,7-bisphosphate -> Phosphate + Sedoheptulose7-phosphate  (cytosol_0)
   Genes: fig|287.6638.peg.12

5. D fructose 6 phosphate D erythrose 4 phosphate lyase adding phosphate acetyl phosphate forming, EC 4.1.2.22
   Phosphate + D-fructose-6-phosphate -> H2O + Acetylphosphate + D-Erythrose4-phosphate  (cytosol_0)
   Genes: fig|287.6638.peg.1405

Subsystem: Carbon fixation in photosynthetic organisms